Lysine biosynthesis - Acidovorax sp. DW039
KEGG pathway aciq00300
Organism: Acidovorax sp. DW039 (Prokaryotes > Bacteria > Betaproteobacteria > Acidovorax)
Derived from the reference map by orthology, which does not show that the pathway is active here.
Class: Metabolism > Amino acid metabolism

## Lysine biosynthesis, succinyl-DAP pathway, aspartate => lysine (module M00016, complete in this genome)
Step 1: L-Aspartate => 4-Phospho-L-aspartate. ATP + L-Aspartate <=> ADP + 4-Phospho-L-aspartate (R00480, EC 2.7.2.4). Catalysed by aspartate kinase: ACDW_24220.
Step 2: 4-Phospho-L-aspartate => L-Aspartate 4-semialdehyde. L-Aspartate 4-semialdehyde + Orthophosphate + NADP+ <=> 4-Phospho-L-aspartate + NADPH + H+ (R02291, EC 1.2.1.11). Catalysed by aspartate-semialdehyde dehydrogenase: asd (ACDW_33230).
Step 3: L-Aspartate 4-semialdehyde => (2S,4S)-4-Hydroxy-2,3,4,5-tetrahydrodipicolinate. L-Aspartate 4-semialdehyde + Pyruvate <=> (2S,4S)-4-Hydroxy-2,3,4,5-tetrahydrodipicolinate + H2O (R10147, EC 4.3.3.7). Catalysed by 4-hydroxy-tetrahydrodipicolinate synthase: ACDW_31860, dapA (ACDW_32940).
Step 4: (2S,4S)-4-Hydroxy-2,3,4,5-tetrahydrodipicolinate => 2,3,4,5-Tetrahydrodipicolinate. 2,3,4,5-Tetrahydrodipicolinate + NAD+ + H2O <=> (2S,4S)-4-Hydroxy-2,3,4,5-tetrahydrodipicolinate + NADH + H+ (R04198, EC 1.17.1.8). Catalysed by 4-hydroxy-tetrahydrodipicolinate reductase: dapB (ACDW_39580). Alternatively: 2,3,4,5-Tetrahydrodipicolinate + NADP+ + H2O <=> (2S,4S)-4-Hydroxy-2,3,4,5-tetrahydrodipicolinate + NADPH + H+ (R04199, EC 1.17.1.8). Catalysed by 4-hydroxy-tetrahydrodipicolinate reductase: dapB.
Step 5: 2,3,4,5-Tetrahydrodipicolinate => N-Succinyl-2-L-amino-6-oxoheptanedioate. Succinyl-CoA + 2,3,4,5-Tetrahydrodipicolinate + H2O <=> CoA + N-Succinyl-2-L-amino-6-oxoheptanedioate (R04365, EC 2.3.1.117). Catalysed by 2,3,4,5-tetrahydropyridine-2,6-dicarboxylate N-succinyltransferase: dapD (ACDW_25240).
Step 6: N-Succinyl-2-L-amino-6-oxoheptanedioate <=> N-Succinyl-LL-2,6-diaminoheptanedioate. N-Succinyl-LL-2,6-diaminoheptanedioate + 2-Oxoglutarate <=> N-Succinyl-2-L-amino-6-oxoheptanedioate + L-Glutamate (R04475, EC 2.6.1.17). Catalysed by acetylornithine/N-succinyldiaminopimelate aminotransferase: ACDW_16420; N-succinyldiaminopimelate aminotransferase: ACDW_25230.
Step 7: N-Succinyl-LL-2,6-diaminoheptanedioate => LL-2,6-Diaminoheptanedioate. N-Succinyl-LL-2,6-diaminoheptanedioate + H2O <=> Succinate + LL-2,6-Diaminoheptanedioate (R02734, EC 3.5.1.18). Catalysed by succinyl-diaminopimelate desuccinylase: dapE (ACDW_25260).
Step 8: LL-2,6-Diaminoheptanedioate <=> meso-2,6-Diaminoheptanedioate (R02735, EC 5.1.1.7). Catalysed by diaminopimelate epimerase: dapF (ACDW_08220).
Step 9: meso-2,6-Diaminoheptanedioate => L-Lysine. meso-2,6-Diaminoheptanedioate <=> L-Lysine + CO2 (R00451, EC 4.1.1.20). Catalysed by diaminopimelate decarboxylase: lysA (ACDW_11950).

## Further reactions
  2-Oxoadipate <=> L-2-Aminoadipate. L-2-Aminoadipate + 2-Oxoglutarate <=> 2-Oxoadipate + L-Glutamate (R01939, EC 2.6.1.39). Catalysed by 2-aminoadipate transaminase: ACDW_26200, ACDW_37320.
  meso-2,6-Diaminoheptanedioate => UDP-N-acetylmuramoyl-L-alanyl-gamma-D-glutamyl-meso-2,6-diaminopimelate. ATP + UDP-N-acetylmuramoyl-L-alanyl-D-glutamate + meso-2,6-Diaminoheptanedioate <=> ADP + Orthophosphate + UDP-N-acetylmuramoyl-L-alanyl-gamma-D-glutamyl-meso-2,6-diaminopimelate (R02788, EC 6.3.2.13). Catalysed by UDP-N-acetylmuramoyl-L-alanyl-D-glutamate--2,6-diaminopimelate ligase: ACDW_08390.
  UDP-N-acetylmuramoyl-L-alanyl-gamma-D-glutamyl-meso-2,6-diaminopimelate => UDP-N-acetylmuramoyl-L-alanyl-D-glutamyl-6-carboxy-L-lysyl-D-alanyl-D-alanine. ATP + UDP-N-acetylmuramoyl-L-alanyl-gamma-D-glutamyl-meso-2,6-diaminopimelate + D-Alanyl-D-alanine <=> ADP + Orthophosphate + UDP-N-acetylmuramoyl-L-alanyl-D-glutamyl-6-carboxy-L-lysyl-D-alanyl-D-alanine (R04617, EC 6.3.2.10). Catalysed by UDP-N-acetylmuramoyl-tripeptide--D-alanyl-D-alanine ligase: murF (ACDW_08400).
  L-Homoserine <=> L-Aspartate 4-semialdehyde. L-Homoserine + NAD+ <=> L-Aspartate 4-semialdehyde + NADH + H+ (R01773, EC 1.1.1.3). Catalysed by homoserine dehydrogenase: ACDW_00490, ACDW_33000.
  L-Homoserine <=> L-Aspartate 4-semialdehyde. L-Homoserine + NADP+ <=> L-Aspartate 4-semialdehyde + NADPH + H+ (R01775, EC 1.1.1.3). Catalysed by homoserine dehydrogenase: ACDW_00490, ACDW_33000.

## Modules complete in this genome
  Lysine biosynthesis, succinyl-DAP pathway, aspartate => lysine (M00016)
